2-methyladeninyl adenosylcobamide biosynthesis from adenosylcobinamide-GDP in an organism or community that the file does not name
Subsystem of C_beijerinckii_791 (DriesClose/Validation-PaRMMoSaHN), a genome-scale metabolic model of an organism or community that the file does not name. It holds 6 reactions and 2 genes.

- Nicotinate ribonucleotide + Dimethylbenzimidazole <-> H+ + Niacin + alpha-Ribazole 5'-phosphate in the cytosol. Nicotinate-nucleotide:dimethylbenzimidazole phospho-D-ribosyltransferase (EC 2.4.2.21), encoded by HFBJIN_07065.
- H2O + alpha-Ribazole 5'-phosphate -> Phosphate + alpha-Ribazole in the cytosol. alpha-ribazole 5-phosphate phosphatase (EC 3.1.3.73), no gene assigned.
- alpha-Ribazole + Adenosylcobinamide-GDP <-> H+ + GMP + Calomide in the cytosol. Adenosylcobalamin 5'-phosphate synthase (EC 2.7.8.26), encoded by HFBJIN_07080.
- Nicotinate ribonucleotide + 5-hydroxybenzimidazole -> H+ + Niacin + N1-(5-Phospho-alpha-D-ribosyl)-5-hydroxybenzimidazole in the cytosol. Nicotinate-nucleotide 5-hydroxybenzimidazole phosphoribosyltransferase (EC 2.4.2.21), encoded by HFBJIN_07065.
- Adenosylcobinamide-GDP + N1-(5-Phospho-alpha-D-ribosyl)-5-hydroxybenzimidazole -> H+ + GMP + Coalpha-[alpha-(5-hydroxybenzimidazolyl)]-Cobeta-adenosylcobamide 5'-phosphate in the cytosol. adenosylcobinamide-GDP ribazoletransferase (EC 2.7.8.26), encoded by HFBJIN_07080.
- H2O + Coalpha-[alpha-(5-hydroxybenzimidazolyl)]-Cobeta-adenosylcobamide 5'-phosphate -> Phosphate + Coalpha-[alpha-(5-hydroxybenzimidazolyl)]-Cobeta-adenosylcobamide in the cytosol. adenosylcobalamin/?-ribazole phosphatase (EC 3.1.3.73), no gene assigned.